A3R16 (sirno/niche_expansion_data): Exchange and demand reactions
Organism: an organism or community that the file does not name
206 reactions.

Boundary reactions, extracellular space, both ways: D-Glucose; H2O; 1,4-alpha-D-glucan; H+; Bicarbonate; 2 Hydroxymethyl phenol; 3,4-Dihydroxybenzoate; L-Leucine; 3-Methylbutanoic acid; L-alanine-D-glutamate-meso-2,6-diaminoheptanedioate; 4-Hydroxybenzaldehyde; 4-Hydroxy-benzyl alcohol; 4-Hydroxybenzoate; L-Alanine; Chloride; L-alanine-D-glutamate-meso-2,6-diaminoheptanedioate-D-alanine; L-Arabinose; 4-Aminobutanoate; Acetaldehyde; N-Acetyl-D-glucosamine; Acetate; Choline; N-Acetyl-D-mannosamine; N-Acetylneuraminate; Phosphate; R Acetoin; Adenosine; Ammonium; Adenine; Agmatine; L-Malate; L-Asparagine; D-Alanine; L-Glutamine; Glycine; L-Threonine; L-Arginine; Maltose; D Arabinose; Fe3+; Arbutin; L-Lysine; Ornithine; L-Aspartate; Arsenite; Arsenate; Potassium; L-Proline; Cellobiose; Methanol; Butanol; Butanesulfonate; Butyrate (n-C4:0); Benzoate; Calcium; Catechol; Choline sulfate; Magnesium; Mn2+; Co2+; Zinc; Succinate; Formate; Cold adapted KDO(2)-lipid (A); Oxalate; CO2; L-Carnitine; Cu2+; Cu+; O2; L-Glutamate; Cytidine; Diacetyl; Deoxyadenosine; Decanoate (n-C10:0); Deoxycytidine; Dodecanoate (n-C12:0); D-Lactate; Dimethyl sulfide; Dimethyl sulfoxide; Deoxyribose; D-Serine; Deoxyuridine; 1-deoxy-D-xylulose; Phosphoethanolamine KDO(2)-lipid (A); D-Galacturonate; Hexadecanoate (n-C16:0); Hexadecenoate (n-C16:1); Octadecanoate (n-C18:0); Octadecenoate (n-C18:1); Tetradecanoate (n-C14:0); Ethanolamine; Ethanol; H2; Fe2+; Fe(III)dicitrate; Enterochelin; Fe-enterobactin; Ferulate; D-Fructose; L-Fucose; Sn-Glycero-3-phosphocholine; Sn-Glycero-3-phosphoethanolamine; Sn-Glycero-3-phospho-1-inositol; Glycerophosphoserine; D-Galactose; D-Galactonate; Galactitol; D-Glucosamine; Reduced glutathione; D-Gluconate; D-Glucuronate; Beta-1,3/1,4-glucan (Barley, n=6, Glc beta1->3,4 Glc); Beta-1,3/1,4-glucan (Barley, n=4, Glc beta1->3,4 Glc); Glycerol 3-phosphate; Glycine betaine; Glycerol 2-phosphate; Glycolate; Glycerol; 4-Amino-4-deoxy-L-arabinose modified core oligosaccharide lipid A (G. metallireducens, variant 1); Oxidized glutathione; Hydrogen peroxide; Guanine; Hydrogen sulfide; Protoheme; L-Histidine; L-Homoserine; 4-Hydroxyphenylacetate; Hydroquinone; Hypoxanthine; Hexanoate (n-C6:0); Taurine; Indole 3 acetaldehyde; L-Idonate; L-Isoleucine; Myo-Inositol; KDO(2)-lipid IV(A); Lactose; KDO(2)-lipid (A); L-Lactate; Laminaribiose; Laminarin (n=30 repeat units, beta -1,3 glc); Maltohexaose; D-Mannose; Mannotriose (beta-1,4); L-Methionine; L Methionine S oxide; L methionine R oxide; D-Mannitol; Molybdate.

Boundary reactions, extracellular space, both ways: Undecaprenyl diphosphate; Nitrous oxide; Nitrogen; NMN; Nitrite; N Ribosylnicotinamide C11H15N2O5; Nitrate; Nitric oxide; Uridine; Oxaloacetate; Undecaprenyl diphosphate galactose-rhamnose-mannose-abequose-acetyl; Octanoate (n-C8:0); Phenylacetic acid; Phthiocerol dimycocerosate A (Mtb); Propionate (n-C3:0); Phenylpropanoate; L-Prolinylglycine; Putrescine; P-methyltoluene; Pyruvate; Sulfate; L-Valine; Raffinose; Spermidine; D-Ribose; Salmochelin-S2-Fe-III; Salmochelin-S4-Fe-III; Salmochelin-S4; Salmochelin-SX; Salicin; D-Sorbitol; Sulfite; Sulfur; Sucrose; Thymidine; Toluene; Trehalose; Thiosulfate; Tetradecenoate (n-C14:1); Undecaprenyl phosphate; Xanthine; Xanthosine; Xylan (12 backbone units, 3 glcur side chain); Xylan (4 backbone units, 1 glcur side chain); Xylan (8 backbone units, 2 glcur side chain); Xylotriose; D-Xylose; Xylobiose.

Boundary reactions, cytosol, leaves the system: 2-Octaprenyl-6-hydroxyphenol; P-Cresol; 4-Hydroxy-benzyl alcohol; 5'-deoxyribose; Bis-molybdopterin guanine dinucleotide; Heme O; Lipoate (protein bound); Siroheme.